Pathway: Microbial metabolism in diverse environments - Corynebacterium humireducens (part 1 of 2)
KEGG pathway chm01120
Organism: Corynebacterium humireducens (Prokaryotes > Bacteria > Actinomycetota > Corynebacterium)
Projected from a reference pathway through KEGG orthologs, so not all of it need apply to this organism.
Class: Pathway map

Pentose phosphate pathway (Pentose phosphate cycle) (module M00004, complete in this genome):
1. beta-D-Glucose 6-phosphate <=> D-Glucono-1,5-lactone 6-phosphate. beta-D-Glucose 6-phosphate + NADP+ <=> D-Glucono-1,5-lactone 6-phosphate + NADPH + H+ (R02736, EC 1.1.1.363, 1.1.1.49). Catalysed by glucose-6-phosphate 1-dehydrogenase: B842_06995. Alternatively: beta-D-Glucose 6-phosphate + NAD+ <=> D-Glucono-1,5-lactone 6-phosphate + NADH + H+ (R10907, EC 1.1.1.363). Catalysed by glucose-6-phosphate 1-dehydrogenase: B842_06995.
2. D-Glucono-1,5-lactone 6-phosphate <=> 6-Phospho-D-gluconate. D-Glucono-1,5-lactone 6-phosphate + H2O <=> 6-Phospho-D-gluconate (R02035, EC 3.1.1.31). Catalysed by 6-phosphogluconolactonase: B842_07005.
3. 6-Phospho-D-gluconate <=> D-Ribulose 5-phosphate. 6-Phospho-D-gluconate + NADP+ <=> D-Ribulose 5-phosphate + CO2 + NADPH + H+ (R01528, EC 1.1.1.44). Catalysed by 6-phosphogluconate dehydrogenase: B842_06525. Alternatively: 6-Phospho-D-gluconate + NAD+ <=> D-Ribulose 5-phosphate + CO2 + NADH + H+ (R10221, EC 1.1.1.343). Catalysed by 6-phosphogluconate dehydrogenase: B842_06525.
4. D-Ribulose 5-phosphate <=> D-Xylulose 5-phosphate (R01529, EC 5.1.3.1). Catalysed by ribulose-phosphate 3-epimerase: B842_07085.
5. From the product of step 3: D-Ribulose 5-phosphate <=> D-Ribose 5-phosphate. D-Ribose 5-phosphate <=> D-Ribulose 5-phosphate (R01056, EC 5.3.1.6). Catalysed by ribose 5-phosphate isomerase B: B842_10275.
6. D-Ribose 5-phosphate + D-Xylulose 5-phosphate <=> Sedoheptulose 7-phosphate + D-Glyceraldehyde 3-phosphate. Sedoheptulose 7-phosphate + D-Glyceraldehyde 3-phosphate <=> D-Ribose 5-phosphate + D-Xylulose 5-phosphate (R01641, EC 2.2.1.1). Catalysed by transketolase: B842_06985.
7. Sedoheptulose 7-phosphate + D-Glyceraldehyde 3-phosphate <=> D-Erythrose 4-phosphate + D-Fructose 6-phosphate (R08575, EC 2.2.1.2). Catalysed by transaldolase: B842_06990.
8. D-Erythrose 4-phosphate + D-Xylulose 5-phosphate <=> D-Fructose 6-phosphate + D-Glyceraldehyde 3-phosphate. D-Fructose 6-phosphate + D-Glyceraldehyde 3-phosphate <=> D-Erythrose 4-phosphate + D-Xylulose 5-phosphate (R01067, EC 2.2.1.1). Catalysed by transketolase: B842_06985.
9. D-Fructose 6-phosphate <=> alpha-D-Glucose 6-phosphate. alpha-D-Glucose 6-phosphate <=> D-Fructose 6-phosphate (R13199, EC 5.3.1.9). Catalysed by glucose-6-phosphate isomerase: pgi (B842_03610).
10. alpha-D-Glucose 6-phosphate <=> beta-D-Glucose 6-phosphate (R02739, EC 5.1.3.15, 5.3.1.9). Catalysed by glucose-6-phosphate 1-epimerase: B842_09755; glucose-6-phosphate isomerase: pgi.

Methylcitrate cycle (module M00982, complete in this genome):
1. Oxaloacetate + Propanoyl-CoA <=> 2-Methylcitrate. 2-Methylcitrate + CoA <=> Propanoyl-CoA + Oxaloacetate + H2O (R00931, EC 2.3.3.5). Catalysed by 2-methylcitrate synthase: B842_02485.
2. 2-Methylcitrate <=> 2-Methyl-trans-aconitate. Reaction R11263. No gene is listed for this step.
3. 2-Methyl-trans-aconitate <=> (Z)-But-2-ene-1,2,3-tricarboxylate. Reaction R11264. No gene is listed for this step.
- Alternative to steps 2-3: 2-Methylcitrate <=> (Z)-But-2-ene-1,2,3-tricarboxylate. 2-Methylcitrate <=> (Z)-But-2-ene-1,2,3-tricarboxylate + H2O (R04424, EC 4.2.1.79). Catalysed by 2-methylcitrate dehydratase: B842_02475.
4. (Z)-But-2-ene-1,2,3-tricarboxylate <=> (2S,3R)-3-Hydroxybutane-1,2,3-tricarboxylate. (2S,3R)-3-Hydroxybutane-1,2,3-tricarboxylate <=> (Z)-But-2-ene-1,2,3-tricarboxylate + H2O (R04425, EC 4.2.1.99). Catalysed by aconitate hydratase A / 2-methylisocitrate dehydratase: B842_05310, B842_06680.
5. (2S,3R)-3-Hydroxybutane-1,2,3-tricarboxylate <=> Succinate. (2S,3R)-3-Hydroxybutane-1,2,3-tricarboxylate <=> Pyruvate + Succinate (R00409, EC 4.1.3.30). Catalysed by isocitrate/methylisocitrate lyase: B842_04095; methylisocitrate lyase: B842_02480.
6. Succinate <=> Fumarate. Quinone + Succinate <=> Hydroquinone + Fumarate (R02164, EC 1.3.5.1). Catalysed by succinate dehydrogenase flavoprotein subunit: sdhA (B842_01280); succinate dehydrogenase iron-sulfur subunit: B842_01285; succinate dehydrogenase cytochrome b subunit: B842_01275.
7. Fumarate <=> (S)-Malate. (S)-Malate <=> Fumarate + H2O (R01082, EC 4.2.1.2). Catalysed by fumarate hydratase, class II: fumC (B842_04495).
8. (S)-Malate <=> Oxaloacetate. (S)-Malate + NAD+ <=> Oxaloacetate + NADH + H+ (R00342, EC 1.1.1.37). Catalysed by malate dehydrogenase: B842_10060. Alternatively: (S)-Malate + Quinone <=> Oxaloacetate + Hydroquinone (R00361, EC 1.1.5.4). Catalysed by malate dehydrogenase (quinone): B842_08100.

Catechol ortho-cleavage, catechol => 3-oxoadipate (module M00568, complete in this genome):
1. Catechol <=> cis,cis-Muconate. Catechol + Oxygen <=> cis,cis-Muconate (R00817, EC 1.13.11.1). Catalysed by catechol 1,2-dioxygenase: B842_10205.
2. cis,cis-Muconate <=> (S)-5-Oxo-2,5-dihydrofuran-2-acetate (R06989, EC 5.5.1.1). Catalysed by muconate cycloisomerase: B842_10200.
3. (S)-5-Oxo-2,5-dihydrofuran-2-acetate <=> 2-Oxo-2,3-dihydrofuran-5-acetate (R06990, EC 5.3.3.4). Catalysed by muconolactone D-isomerase: B842_05305, B842_10195.
4. 2-Oxo-2,3-dihydrofuran-5-acetate <=> 3-Oxoadipate. 2-Oxo-2,3-dihydrofuran-5-acetate + H2O <=> 3-Oxoadipate (R02991, EC 3.1.1.24). Catalysed by 3-oxoadipate enol-lactonase: B842_10110.

Phosphate acetyltransferase-acetate kinase pathway, acetyl-CoA => acetate (module M00579, complete in this genome):
1. Acetyl-CoA <=> Acetyl phosphate. Acetyl-CoA + Orthophosphate <=> CoA + Acetyl phosphate (R00230, EC 2.3.1.8). Catalysed by phosphate acetyltransferase: eutD (B842_11505).
2. Acetyl phosphate <=> Acetate. ATP + Acetate <=> ADP + Acetyl phosphate (R00315, EC 2.7.2.1). Catalysed by acetate kinase: B842_11500.

Reductive pentose phosphate cycle (Calvin cycle) (module M00165, partly present):
1. CO2 + D-Ribulose 1,5-bisphosphate <=> 3-Phospho-D-glycerate. Reaction R00024. No gene is listed for this step.
2. 3-Phospho-D-glycerate <=> 3-Phospho-D-glyceroyl phosphate. ATP + 3-Phospho-D-glycerate <=> ADP + 3-Phospho-D-glyceroyl phosphate (R01512, EC 2.7.2.3). Catalysed by phosphoglycerate kinase: pgk (B842_07030).
3. 3-Phospho-D-glyceroyl phosphate <=> D-Glyceraldehyde 3-phosphate. D-Glyceraldehyde 3-phosphate + Orthophosphate + NAD+ <=> 3-Phospho-D-glyceroyl phosphate + NADH + H+ (R01061, EC 1.2.1.12). Catalysed by glyceraldehyde 3-phosphate dehydrogenase (phosphorylating): B842_04145, B842_07035.
4. D-Glyceraldehyde 3-phosphate <=> Glycerone phosphate (R01015, EC 5.3.1.1). Catalysed by triosephosphate isomerase (TIM): tpiA (B842_07025).
5. D-Glyceraldehyde 3-phosphate + Glycerone phosphate <=> D-Fructose 1,6-bisphosphate. D-Fructose 1,6-bisphosphate <=> Glycerone phosphate + D-Glyceraldehyde 3-phosphate (R01068, EC 4.1.2.13). Catalysed by fructose-bisphosphate aldolase, class II: B842_11555.
6. D-Fructose 1,6-bisphosphate <=> D-Fructose 6-phosphate. D-Fructose 1,6-bisphosphate + H2O <=> D-Fructose 6-phosphate + Orthophosphate (R00762, EC 3.1.3.11). Catalysed by fructose-1,6-bisphosphatase II: glpX (B842_04500).
7. D-Fructose 6-phosphate + D-Glyceraldehyde 3-phosphate <=> D-Erythrose 4-phosphate + D-Xylulose 5-phosphate. Reaction R01067 (B842_06985), as in step 8 of module M00004.
8. D-Erythrose 4-phosphate + Glycerone phosphate <=> Sedoheptulose 1,7-bisphosphate. Sedoheptulose 1,7-bisphosphate <=> Glycerone phosphate + D-Erythrose 4-phosphate (R01829, EC 4.1.2.13). Catalysed by fructose-bisphosphate aldolase, class II: B842_11555.
9. From the product of step 7: D-Erythrose 4-phosphate + D-Fructose 6-phosphate <=> Sedoheptulose 7-phosphate + D-Glyceraldehyde 3-phosphate. Reaction R08575 (B842_06990), as in step 7 of module M00004.
10. From the product of step 8: Sedoheptulose 1,7-bisphosphate <=> Sedoheptulose 7-phosphate. Reaction R01845. No gene is listed for this step.
11. Sedoheptulose 7-phosphate + D-Glyceraldehyde 3-phosphate <=> D-Ribose 5-phosphate + D-Xylulose 5-phosphate. Reaction R01641 (B842_06985), as in step 6 of module M00004.
12. D-Ribose 5-phosphate <=> D-Ribulose 5-phosphate. Reaction R01056 (B842_10275), as in step 5 of module M00004.
13. From the product of step 11: D-Xylulose 5-phosphate <=> D-Ribulose 5-phosphate. Reaction R01529 (B842_07085), as in step 4 of module M00004.
14. D-Ribulose 5-phosphate <=> D-Ribulose 1,5-bisphosphate. Reaction R01523. No gene is listed for this step.

Reductive citrate cycle (Arnon-Buchanan cycle) (module M00173, partly present):
1. Acetyl-CoA <=> Pyruvate. 2 Reduced ferredoxin + Acetyl-CoA + CO2 + 2 H+ <=> 2 Oxidized ferredoxin + Pyruvate + CoA (R01196, EC 1.2.7.1). Catalysed by pyruvate ferredoxin oxidoreductase alpha subunit: B842_05985; pyruvate ferredoxin oxidoreductase beta subunit: B842_05980; pyruvate ferredoxin oxidoreductase gamma subunit: B842_05990.
2. Pyruvate <=> Phosphoenolpyruvate. Reaction R00199 or R00206. No gene is listed for this step.
3. Phosphoenolpyruvate <=> Oxaloacetate. Orthophosphate + Oxaloacetate <=> H2O + Phosphoenolpyruvate + CO2 (R00345, EC 4.1.1.31). Catalysed by phosphoenolpyruvate carboxylase: B842_07020.
- Alternative to steps 2-3: Pyruvate <=> Oxaloacetate. ATP + Pyruvate + HCO3- <=> ADP + Orthophosphate + Oxaloacetate (R00344, EC 6.4.1.1). Catalysed by pyruvate carboxylase: B842_02490.
4. Oxaloacetate <=> (S)-Malate. Reaction R00342 (B842_10060), as in step 8 of module M00982.
5. (S)-Malate <=> Fumarate. Reaction R01082 (fumC), as in step 7 of module M00982.
6. Fumarate <=> Succinate. Reaction R02164 (sdhA, B842_01285, B842_01275), as in step 6 of module M00982.
7. Succinate <=> Succinyl-CoA. ATP + Succinate + CoA <=> ADP + Orthophosphate + Succinyl-CoA (R00405, EC 6.2.1.5). Catalysed by succinyl-CoA synthetase alpha subunit: B842_07650; succinyl-CoA synthetase beta subunit: sucC (B842_07655).
8. Succinyl-CoA <=> 2-Oxoglutarate. Reaction R01197. No gene is listed for this step.
9. 2-Oxoglutarate <=> Isocitrate. Isocitrate + NADP+ <=> 2-Oxoglutarate + CO2 + NADPH + H+ (R00267, EC 1.1.1.42). Catalysed by isocitrate dehydrogenase: B842_02385.
10. Isocitrate <=> cis-Aconitate. Isocitrate <=> cis-Aconitate + H2O (R01900, EC 4.2.1.3). Catalysed by aconitate hydratase A / 2-methylisocitrate dehydratase: B842_05310, B842_06680.
11. cis-Aconitate <=> Citrate. Citrate <=> cis-Aconitate + H2O (R01325, EC 4.2.1.3). Catalysed by aconitate hydratase A / 2-methylisocitrate dehydratase: B842_05310, B842_06680.
12. Citrate <=> (3S)-Citryl-CoA. Reaction R01322. No gene is listed for this step.
13. (3S)-Citryl-CoA <=> Oxaloacetate + Acetyl-CoA. Reaction R00354. No gene is listed for this step.

Phenylacetate degradation, phenylaxetate => acetyl-CoA/succinyl-CoA (module M00878, partly present):
1. Phenylacetic acid <=> Phenylacetyl-CoA. ATP + Phenylacetic acid + CoA <=> AMP + Diphosphate + Phenylacetyl-CoA (R02539, EC 6.2.1.30). Catalysed by phenylacetate-CoA ligase: B842_12455.
2. Phenylacetyl-CoA <=> 2-(1,2-Epoxy-1,2-dihydrophenyl)acetyl-CoA. Phenylacetyl-CoA + Oxygen + NADPH + H+ <=> 2-(1,2-Epoxy-1,2-dihydrophenyl)acetyl-CoA + H2O + NADP+ (R09838, EC 1.14.13.149). Catalysed by ring-1,2-phenylacetyl-CoA epoxidase subunit PaaA: paaA (B842_12470); ring-1,2-phenylacetyl-CoA epoxidase subunit PaaB: paaB (B842_12475); ring-1,2-phenylacetyl-CoA epoxidase subunit PaaC: B842_12480; ring-1,2-phenylacetyl-CoA epoxidase subunit PaaD: B842_12485; ring-1,2-phenylacetyl-CoA epoxidase subunit PaaE: B842_12490.
3. 2-(1,2-Epoxy-1,2-dihydrophenyl)acetyl-CoA <=> 2-Oxepin-2(3H)-ylideneacetyl-CoA. Reaction R09837. No gene is listed for this step.
4. 2-Oxepin-2(3H)-ylideneacetyl-CoA <=> 3-Oxo-5,6-dehydrosuberyl-CoA semialdehyde. 2-Oxepin-2(3H)-ylideneacetyl-CoA + H2O <=> 3-Oxo-5,6-dehydrosuberyl-CoA semialdehyde (R09836, EC 3.3.2.12). Catalysed by oxepin-CoA hydrolase / 3-oxo-5,6-dehydrosuberyl-CoA semialdehyde dehydrogenase: B842_12520.
5. 3-Oxo-5,6-dehydrosuberyl-CoA semialdehyde <=> 3-Oxo-5,6-dehydrosuberyl-CoA. 3-Oxo-5,6-dehydrosuberyl-CoA semialdehyde + NADP+ + H2O <=> 3-Oxo-5,6-dehydrosuberyl-CoA + NADPH + H+ (R09820, EC 1.2.1.91). Catalysed by oxepin-CoA hydrolase / 3-oxo-5,6-dehydrosuberyl-CoA semialdehyde dehydrogenase: B842_12520.
6. 3-Oxo-5,6-dehydrosuberyl-CoA <=> 5-Carboxy-2-pentenoyl-CoA. Reaction R09839. No gene is listed for this step.
7. 5-Carboxy-2-pentenoyl-CoA <=> (3S)-3-Hydroxyadipyl-CoA. 5-Carboxy-2-pentenoyl-CoA + H2O <=> (3S)-3-Hydroxyadipyl-CoA (R06942, EC 4.2.1.17). Catalysed by enoyl-CoA hydratase: B842_02530.
8. (3S)-3-Hydroxyadipyl-CoA <=> 3-Oxoadipyl-CoA. (3S)-3-Hydroxyadipyl-CoA + NAD+ <=> 3-Oxoadipyl-CoA + NADH + H+ (R06941, EC 1.1.1.157). Catalysed by 3-hydroxybutyryl-CoA dehydrogenase: B842_12510.
9. 3-Oxoadipyl-CoA <=> Succinyl-CoA. Reaction R00829. No gene is listed for this step.

Assimilatory sulfate reduction, sulfate => H2S (module M00176, partly present):
1. Sulfate <=> Adenylyl sulfate. ATP + Sulfate <=> Diphosphate + Adenylyl sulfate (R00529, EC 2.7.7.4). Catalysed by sulfate adenylyltransferase subunit 1: B842_11750; sulfate adenylyltransferase subunit 2: B842_11755.
2. Adenylyl sulfate <=> 3'-Phosphoadenylyl sulfate. Reaction R00509. No gene is listed for this step.
3. 3'-Phosphoadenylyl sulfate <=> Sulfite. Thioredoxin + 3'-Phosphoadenylyl sulfate <=> Thioredoxin disulfide + Sulfite + Adenosine 3',5'-bisphosphate (R02021, EC 1.8.4.8). Catalysed by phosphoadenosine phosphosulfate reductase: B842_11760.
4. Sulfite <=> Hydrogen sulfide. Hydrogen sulfide + 6 Oxidized ferredoxin + 3 H2O <=> Sulfite + 6 Reduced ferredoxin + 6 H+ (R00859, EC 1.8.7.1). Catalysed by sulfite reductase (ferredoxin): B842_11765.

Further reactions:
- Acetyl-CoA <=> Malonyl-CoA. ATP + Acetyl-CoA + HCO3- <=> ADP + Orthophosphate + Malonyl-CoA (R00742, EC 6.4.1.2). Catalysed by acetyl-CoA/propionyl-CoA/long-chain acyl-CoA carboxylase, biotin carboxylase, biotin carboxyl carrier protein: B842_02495.
- 3-Hydroxypropionyl-CoA <=> Propenoyl-CoA. 3-Hydroxypropionyl-CoA <=> Propenoyl-CoA + H2O (R03045, EC 4.2.1.17). Catalysed by enoyl-CoA hydratase: B842_02530.
- Propenoyl-CoA <=> Propanoyl-CoA. Propanoyl-CoA + NADP+ <=> Propenoyl-CoA + NADPH + H+ (R00919, EC 1.3.1.-). Catalysed by acrylyl-CoA reductase (NADPH): B842_12585.
- Propanoyl-CoA <=> (S)-Methylmalonyl-CoA. ATP + Propanoyl-CoA + HCO3- <=> ADP + Orthophosphate + (S)-Methylmalonyl-CoA (R01859, EC 6.4.1.3). Catalysed by acetyl-CoA/propionyl-CoA/long-chain acyl-CoA carboxylase, biotin carboxylase, biotin carboxyl carrier protein: B842_02495; propionyl-CoA/long-chain acyl-CoA carboxylase carboxyl transferase subunit: B842_02595, B842_02600; acyl-CoA carboxylase epsilon subunit: B842_02590.
- Crotonoyl-CoA <=> (S)-3-Hydroxybutanoyl-CoA. (S)-3-Hydroxybutanoyl-CoA <=> Crotonoyl-CoA + H2O (R03026, EC 4.2.1.17). Catalysed by enoyl-CoA hydratase: B842_02530.
- (S)-3-Hydroxybutanoyl-CoA <=> Acetoacetyl-CoA. (S)-3-Hydroxybutanoyl-CoA + NAD+ <=> Acetoacetyl-CoA + NADH + H+ (R01975, EC 1.1.1.35). Catalysed by 3-hydroxyacyl-CoA dehydrogenase: B842_01225.
- Acetoacetyl-CoA <=> Acetyl-CoA. 2 Acetyl-CoA <=> CoA + Acetoacetyl-CoA (R00238, EC 2.3.1.9). Catalysed by acetyl-CoA C-acetyltransferase: B842_03760, B842_10105.
- Oxaloacetate + Acetyl-CoA <=> Citrate. Citrate + CoA <=> Acetyl-CoA + H2O + Oxaloacetate (R00351, EC 2.3.3.1, 2.3.3.5). Catalysed by citrate synthase: gltA (B842_03175); 2-methylcitrate synthase: B842_02485.
- Isocitrate <=> Oxalosuccinate. Isocitrate + NADP+ <=> Oxalosuccinate + NADPH + H+ (R01899, EC 1.1.1.42). Catalysed by isocitrate dehydrogenase: B842_02385.
- Oxalosuccinate <=> 2-Oxoglutarate. Oxalosuccinate <=> 2-Oxoglutarate + CO2 (R00268, EC 1.1.1.42). Catalysed by isocitrate dehydrogenase: B842_02385.
- 2-Oxoglutarate <=> L-Glutamate. L-Glutamate + NADP+ + H2O <=> 2-Oxoglutarate + Ammonia + NADPH + H+ (R00248, EC 1.4.1.4). Catalysed by glutamate dehydrogenase (NADP+): B842_08420.
- 5-Oxopentanoate <=> Glutarate. 5-Oxopentanoate + NAD+ + H2O <=> Glutarate + NADH + H+ (R02401, EC 1.2.1.20). Catalysed by succinate-semialdehyde dehydrogenase / glutarate-semialdehyde dehydrogenase: gabD2 (B842_00250), B842_02625, B842_03620.
- Glutaryl-CoA <=> Crotonoyl-CoA. Glutaryl-CoA + Electron-transferring flavoprotein <=> Crotonoyl-CoA + Reduced electron-transferring flavoprotein + CO2 (R02488, EC 1.3.8.6). Catalysed by glutaryl-CoA dehydrogenase: B842_01230, B842_02555.
- Glycine <=> L-Serine. 5,10-Methylenetetrahydrofolate + Glycine + H2O <=> Tetrahydrofolate + L-Serine (R00945, EC 2.1.2.1). Catalysed by glycine hydroxymethyltransferase: glyA (B842_04415).
- D-Glycerate <=> 2-Phospho-D-glycerate. D-Glycerate + ATP <=> 2-Phospho-D-glycerate + ADP (R08572, EC 2.7.1.165). Catalysed by glycerate 2-kinase: B842_08425.
- 2-Phospho-D-glycerate <=> Phosphoenolpyruvate. 2-Phospho-D-glycerate <=> Phosphoenolpyruvate + H2O (R00658, EC 4.2.1.11). Catalysed by enolase 1/2/3: eno (B842_04305).
- trans-Cinnamate <=> cis-3-(3-Carboxyethenyl)-3,5-cyclohexadiene-1,2-diol. trans-Cinnamate + Oxygen + NADH + H+ <=> cis-3-(3-Carboxyethenyl)-3,5-cyclohexadiene-1,2-diol + NAD+ (R06783, EC 1.14.12.19). Catalysed by 3-phenylpropionate/trans-cinnamate dioxygenase ferredoxin reductase component: B842_02085.
- 4-Methylbenzyl alcohol <=> p-Tolualdehyde. 4-Methylbenzyl alcohol + NAD+ <=> p-Tolualdehyde + NADH + H+ (R05282, EC 1.1.1.90). Catalysed by aryl-alcohol dehydrogenase: B842_10145.
- 2-Methylbenzyl alcohol <=> 2-Methylbenzaldehyde. 2-Methylbenzyl alcohol + NAD+ <=> 2-Methylbenzaldehyde + NADH + H+ (R05348, EC 1.1.1.90). Catalysed by aryl-alcohol dehydrogenase: B842_10145.
- 3-Methylbenzyl alcohol <=> 3-Methylbenzaldehyde. 3-Methylbenzyl alcohol + NAD+ <=> 3-Methylbenzaldehyde + NADH + H+ (R05347, EC 1.1.1.90). Catalysed by aryl-alcohol dehydrogenase: B842_10145.
- Acetate <=> Acetyl-CoA. ATP + Acetate + CoA <=> AMP + Diphosphate + Acetyl-CoA (R00235, EC 6.2.1.1). Catalysed by acetyl-CoA synthetase: B842_02545.
- Formate + Tetrahydrofolate <=> 10-Formyltetrahydrofolate. Tetrahydrofolate + Formate + ATP <=> ADP + Orthophosphate + 10-Formyltetrahydrofolate (R00943, EC 6.3.4.3). Catalysed by formate--tetrahydrofolate ligase: B842_06820.
- 10-Formyltetrahydrofolate <=> 5,10-Methenyltetrahydrofolate. 5,10-Methenyltetrahydrofolate + H2O <=> 10-Formyltetrahydrofolate + H+ (R01655, EC 3.5.4.9). Catalysed by methylenetetrahydrofolate dehydrogenase (NADP+) / methenyltetrahydrofolate cyclohydrolase: B842_02365.
- 5,10-Methenyltetrahydrofolate <=> 5,10-Methylenetetrahydrofolate. 5,10-Methylenetetrahydrofolate + NADP+ <=> 5,10-Methenyltetrahydrofolate + NADPH (R01220, EC 1.5.1.5). Catalysed by methylenetetrahydrofolate dehydrogenase (NADP+) / methenyltetrahydrofolate cyclohydrolase: B842_02365.
- 5,10-Methylenetetrahydrofolate <=> 5-Methyltetrahydrofolate. 5-Methyltetrahydrofolate + NAD+ <=> 5,10-Methylenetetrahydrofolate + NADH + H+ (R07168, EC 1.5.1.54). Catalysed by methylenetetrahydrofolate reductase (NADH): B842_00100.
- (2R)-3-Sulfolactate <=> 3-Sulfopyruvate. (2R)-3-Sulfolactate + NAD+ <=> 3-Sulfopyruvate + NADH + H+ (R07136, EC 1.1.1.37). Catalysed by malate dehydrogenase: B842_10060.
- L-Aspartate <=> 4-Phospho-L-aspartate. ATP + L-Aspartate <=> ADP + 4-Phospho-L-aspartate (R00480, EC 2.7.2.4). Catalysed by aspartate kinase: B842_00915.
- 4-Phospho-L-aspartate <=> L-Aspartate 4-semialdehyde. L-Aspartate 4-semialdehyde + Orthophosphate + NADP+ <=> 4-Phospho-L-aspartate + NADPH + H+ (R02291, EC 1.2.1.11). Catalysed by aspartate-semialdehyde dehydrogenase: B842_00920.
- 3-Oxopropanoate <=> Acetyl-CoA. 3-Oxopropanoate + CoA + NAD+ <=> Acetyl-CoA + CO2 + NADH + H+ (R00705, EC 1.2.1.18, 1.2.1.27). Catalysed by malonate-semialdehyde dehydrogenase (acetylating) / methylmalonate-semialdehyde dehydrogenase: B842_02510.
- 3-Oxopropanoate <=> Acetyl-CoA. 3-Oxopropanoate + CoA + NADP+ <=> Acetyl-CoA + CO2 + NADPH + H+ (R00706, EC 1.2.1.18). Catalysed by malonate-semialdehyde dehydrogenase (acetylating) / methylmalonate-semialdehyde dehydrogenase: B842_02510.
- D-Fructose 6-phosphate <=> D-Fructose 1,6-bisphosphate. ATP + D-Fructose 6-phosphate <=> ADP + D-Fructose 1,6-bisphosphate (R00756, EC 2.7.1.11). Catalysed by ATP-dependent phosphofructokinase / diphosphate-dependent phosphofructokinase: B842_05650.
- Benzyl alcohol <=> Benzaldehyde. Benzyl alcohol + NAD+ <=> Benzaldehyde + NADH + H+ (R01763, EC 1.1.1.90). Catalysed by aryl-alcohol dehydrogenase: B842_10145.
- Thiosulfate <=> Sulfate. Thiosulfate + 5 H2O + 8 Ferricytochrome c <=> 2 Sulfate + 8 Ferrocytochrome c + 10 H+ (R10151). Catalysed by S-sulfosulfanyl-L-cysteine sulfohydrolase: B842_04645.
- Acetaldehyde <=> Acetate. Acetaldehyde + NAD+ + H2O <=> Acetate + NADH + H+ (R00710, EC 1.2.1.3). Catalysed by aldehyde dehydrogenase (NAD+): B842_10140.
- Acetaldehyde <=> Acetate. Acetaldehyde + NADP+ + H2O <=> Acetate + NADPH + H+ (R00711, EC 1.2.1.-). Catalysed by aldehyde dehydrogenase: B842_11675.
- Succinate <=> Succinyl-CoA. Succinyl-CoA + Acetate <=> Acetyl-CoA + Succinate (R10343, EC 2.8.3.18). Catalysed by succinyl-CoA:acetate CoA-transferase: B842_10775.
- (S)-Malate <=> Glyoxylate. (S)-Malate + CoA <=> Acetyl-CoA + H2O + Glyoxylate (R00472, EC 2.3.3.9). Catalysed by malate synthase: B842_04090.
- Pyruvate <=> Phosphoenolpyruvate. ATP + Pyruvate <=> ADP + Phosphoenolpyruvate (R00200, EC 2.7.1.40). Catalysed by pyruvate kinase: B842_08455, B842_12195.
- Pyruvate <=> Acetyl-CoA. Pyruvate + CoA + NAD+ <=> Acetyl-CoA + CO2 + NADH + H+ (R00209, EC 1.2.1.104). Catalysed by pyruvate dehydrogenase E1 component: aceE (B842_09290); dihydrolipoyl dehydrogenase: B842_01265; pyruvate dehydrogenase E2 component (dihydrolipoyllysine-residue acetyltransferase): aceF (B842_08930).
- Pyruvate <=> Acetyl-CoA. Acetyl-CoA + Formate <=> CoA + Pyruvate (R00212, EC 2.3.1.54). Catalysed by formate C-acetyltransferase: B842_06960.
